Cytosolic phospholipase A2 beta (gene PLA2G4B, UniProt P0C869, HMDBP09120, locus 15q11.2-q21.3); also called Phospholipase A2 group IVB, cPLA2-beta (part 9 of 11)

Organism: Homo sapiens

Associated metabolites:
PC(22:5(4Z,7Z,10Z,13Z,16Z)/18:2(10E,12Z)+=O(9)); PC(22:5(4Z,7Z,10Z,13Z,16Z)/18:2(9Z,11E)+=O(13)); PC(22:5(4Z,7Z,10Z,13Z,16Z)/18:3(10,12,15)-OH(9)); PC(22:5(4Z,7Z,10Z,13Z,16Z)/18:3(9,11,15)-OH(13)); PC(22:5(4Z,7Z,10Z,13Z,16Z)/20:3(5Z,11Z,14Z)-O(8,9)); PC(22:5(4Z,7Z,10Z,13Z,16Z)/20:3(5Z,8Z,11Z)-O(14R,15S)); PC(22:5(4Z,7Z,10Z,13Z,16Z)/20:3(5Z,8Z,14Z)-O(11S,12R)); PC(22:5(4Z,7Z,10Z,13Z,16Z)/20:3(6,8,11)-OH(5)); PC(22:5(4Z,7Z,10Z,13Z,16Z)/20:3(8Z,11Z,14Z)-2OH(5,6)); PC(22:5(4Z,7Z,10Z,13Z,16Z)/20:3(8Z,11Z,14Z)-O(5,6)); PC(22:5(4Z,7Z,10Z,13Z,16Z)/20:4(5E,8Z,12Z,14Z)-OH(11R)); PC(22:5(4Z,7Z,10Z,13Z,16Z)/20:4(5Z,7E,11Z,14Z)-OH(9)); PC(22:5(4Z,7Z,10Z,13Z,16Z)/20:4(5Z,8Z,10E,14Z)-OH(12S)); PC(22:5(4Z,7Z,10Z,13Z,16Z)/20:4(5Z,8Z,11Z,13E)+=O(15)); PC(22:5(4Z,7Z,10Z,13Z,16Z)/20:4(5Z,8Z,11Z,13E)-OH(15S)); PC(22:5(4Z,7Z,10Z,13Z,16Z)/20:4(5Z,8Z,11Z,14Z)-OH(16R)); PC(22:5(4Z,7Z,10Z,13Z,16Z)/20:4(5Z,8Z,11Z,14Z)-OH(17)); PC(22:5(4Z,7Z,10Z,13Z,16Z)/20:4(5Z,8Z,11Z,14Z)-OH(18R)); PC(22:5(4Z,7Z,10Z,13Z,16Z)/20:4(5Z,8Z,11Z,14Z)-OH(19S)); PC(22:5(4Z,7Z,10Z,13Z,16Z)/20:4(5Z,8Z,11Z,14Z)-OH(20)); PC(22:5(4Z,7Z,10Z,13Z,16Z)/20:4(6E,8Z,11Z,13E)-2OH(5S,15S)); PC(22:5(4Z,7Z,10Z,13Z,16Z)/20:4(6E,8Z,11Z,14Z)+=O(5)); PC(22:5(4Z,7Z,10Z,13Z,16Z)/20:4(6E,8Z,11Z,14Z)-OH(5S)); PC(22:5(4Z,7Z,10Z,13Z,16Z)/20:4(6Z,8E,10E,14Z)-2OH(5S,12R)); PC(22:5(4Z,7Z,10Z,13Z,16Z)/20:4(7E,9E,11Z,13E)-3OH(5S,6R,15S)); PC(22:5(4Z,7Z,10Z,13Z,16Z)/20:4(8Z,11Z,14Z,17Z)-2OH(5S,6R)); PC(22:5(4Z,7Z,10Z,13Z,16Z)/20:5(5Z,8Z,10E,14Z,17Z)-OH(12)); PC(22:5(4Z,7Z,10Z,13Z,16Z)/20:5(5Z,8Z,11Z,14Z,16E)-OH(18)); PC(22:5(4Z,7Z,10Z,13Z,16Z)/20:5(5Z,8Z,11Z,14Z,16E)-OH(18R)); PC(22:5(4Z,7Z,10Z,13Z,16Z)/20:5(6E,8Z,11Z,14Z,17Z)-OH(5)); PC(22:5(4Z,7Z,10Z,13Z,16Z)/20:5(7Z,9Z,11E,13E,17Z)-3OH(5,6,15)); PC(22:5(4Z,7Z,10Z,13Z,16Z)/22:5(4Z,7Z,10Z,13Z,19Z)-O(16,17)); PC(22:5(4Z,7Z,10Z,13Z,16Z)/22:6(4Z,7Z,10Z,12E,16Z,19Z)-OH(14)); PC(22:5(4Z,7Z,10Z,13Z,16Z)/22:6(4Z,7Z,10Z,13E,15E,19Z)-OH(17)); PC(22:5(4Z,7Z,10Z,13Z,16Z)/22:6(4Z,7Z,11E,13Z,15E,19Z)-2OH(10S,17)); PC(22:5(4Z,7Z,10Z,13Z,16Z)/22:6(4Z,8Z,10Z,13Z,16Z,19Z)-OH(7)); PC(22:5(4Z,7Z,10Z,13Z,16Z)/22:6(5Z,7Z,10Z,13Z,16Z,19Z)-OH(4)); PC(22:5(4Z,7Z,10Z,13Z,16Z)/22:6(5Z,8E,10Z,13Z,15E,19Z)-2OH(7S, 17S)); PC(22:5(4Z,7Z,10Z,13Z,16Z)/5-iso PGF2VI); PC(22:5(4Z,7Z,10Z,13Z,16Z)/6 keto-PGF1alpha); PC(22:5(4Z,7Z,10Z,13Z,16Z)/LTE4); PC(22:5(4Z,7Z,10Z,13Z,16Z)/PGD1); PC(22:5(4Z,7Z,10Z,13Z,16Z)/PGD2); PC(22:5(4Z,7Z,10Z,13Z,16Z)/PGE1); PC(22:5(4Z,7Z,10Z,13Z,16Z)/PGE2); PC(22:5(4Z,7Z,10Z,13Z,16Z)/PGF1alpha); PC(22:5(4Z,7Z,10Z,13Z,16Z)/PGF2alpha); PC(22:5(4Z,7Z,10Z,13Z,16Z)/PGJ2); PC(22:5(4Z,7Z,10Z,13Z,16Z)/TXB2); PC(22:5(4Z,7Z,10Z,13Z,19Z)-O(16,17)/14:0); PC(22:5(4Z,7Z,10Z,13Z,19Z)-O(16,17)/14:1(9Z)); PC(22:5(4Z,7Z,10Z,13Z,19Z)-O(16,17)/15:0); PC(22:5(4Z,7Z,10Z,13Z,19Z)-O(16,17)/16:0); PC(22:5(4Z,7Z,10Z,13Z,19Z)-O(16,17)/16:1(9Z)); PC(22:5(4Z,7Z,10Z,13Z,19Z)-O(16,17)/17:0); PC(22:5(4Z,7Z,10Z,13Z,19Z)-O(16,17)/18:0); PC(22:5(4Z,7Z,10Z,13Z,19Z)-O(16,17)/18:1(11Z)); PC(22:5(4Z,7Z,10Z,13Z,19Z)-O(16,17)/18:1(9Z)); PC(22:5(4Z,7Z,10Z,13Z,19Z)-O(16,17)/18:2(9Z,12Z)); PC(22:5(4Z,7Z,10Z,13Z,19Z)-O(16,17)/18:3(6Z,9Z,12Z)); PC(22:5(4Z,7Z,10Z,13Z,19Z)-O(16,17)/18:3(9Z,12Z,15Z)); PC(22:5(4Z,7Z,10Z,13Z,19Z)-O(16,17)/18:4(6Z,9Z,12Z,15Z)); PC(22:5(4Z,7Z,10Z,13Z,19Z)-O(16,17)/20:0); PC(22:5(4Z,7Z,10Z,13Z,19Z)-O(16,17)/20:1(11Z)); PC(22:5(4Z,7Z,10Z,13Z,19Z)-O(16,17)/20:2(11Z,14Z)); PC(22:5(4Z,7Z,10Z,13Z,19Z)-O(16,17)/20:3(5Z,8Z,11Z)); PC(22:5(4Z,7Z,10Z,13Z,19Z)-O(16,17)/20:3(8Z,11Z,14Z)); PC(22:5(4Z,7Z,10Z,13Z,19Z)-O(16,17)/20:4(5Z,8Z,11Z,14Z)); PC(22:5(4Z,7Z,10Z,13Z,19Z)-O(16,17)/20:4(8Z,11Z,14Z,17Z)); PC(22:5(4Z,7Z,10Z,13Z,19Z)-O(16,17)/20:5(5Z,8Z,11Z,14Z,17Z)); PC(22:5(4Z,7Z,10Z,13Z,19Z)-O(16,17)/22:0); PC(22:5(4Z,7Z,10Z,13Z,19Z)-O(16,17)/22:1(13Z)); PC(22:5(4Z,7Z,10Z,13Z,19Z)-O(16,17)/22:2(13Z,16Z)); PC(22:5(4Z,7Z,10Z,13Z,19Z)-O(16,17)/22:3(10Z,13Z,16Z)); PC(22:5(4Z,7Z,10Z,13Z,19Z)-O(16,17)/22:4(7Z,10Z,13Z,16Z)); PC(22:5(4Z,7Z,10Z,13Z,19Z)-O(16,17)/22:5(4Z,7Z,10Z,13Z,16Z)); PC(22:5(4Z,7Z,10Z,13Z,19Z)-O(16,17)/22:5(7Z,10Z,13Z,16Z,19Z)); PC(22:5(4Z,7Z,10Z,13Z,19Z)-O(16,17)/22:6(4Z,7Z,10Z,13Z,16Z,19Z)); PC(22:5(4Z,7Z,10Z,13Z,19Z)-O(16,17)/24:0); PC(22:5(4Z,7Z,10Z,13Z,19Z)-O(16,17)/24:1(15Z)); PC(22:5(4Z,7Z,10Z,13Z,19Z)-O(16,17)/2:0); PC(22:5(4Z,7Z,10Z,13Z,19Z)-O(16,17)/DiMe(11,3)); PC(22:5(4Z,7Z,10Z,13Z,19Z)-O(16,17)/DiMe(11,5)); PC(22:5(4Z,7Z,10Z,13Z,19Z)-O(16,17)/DiMe(13,5)); PC(22:5(4Z,7Z,10Z,13Z,19Z)-O(16,17)/DiMe(9,3)); PC(22:5(4Z,7Z,10Z,13Z,19Z)-O(16,17)/DiMe(9,5)); PC(22:5(4Z,7Z,10Z,13Z,19Z)-O(16,17)/P-16:0); PC(22:5(4Z,7Z,10Z,13Z,19Z)-O(16,17)/P-18:0); PC(22:5(4Z,7Z,10Z,13Z,19Z)-O(16,17)/P-18:1(11Z)); PC(22:5(4Z,7Z,10Z,13Z,19Z)-O(16,17)/P-18:1(9Z)); PC(22:5(7Z,10Z,13Z,16Z,19Z)/18:1(12Z)-2OH(9,10)); PC(22:5(7Z,10Z,13Z,16Z,19Z)/18:1(12Z)-O(9S,10R)); PC(22:5(7Z,10Z,13Z,16Z,19Z)/18:1(9Z)-O(12,13)); PC(22:5(7Z,10Z,13Z,16Z,19Z)/18:2(10E,12Z)+=O(9)); PC(22:5(7Z,10Z,13Z,16Z,19Z)/18:2(9Z,11E)+=O(13)); PC(22:5(7Z,10Z,13Z,16Z,19Z)/18:3(10,12,15)-OH(9)); PC(22:5(7Z,10Z,13Z,16Z,19Z)/18:3(9,11,15)-OH(13)); PC(22:5(7Z,10Z,13Z,16Z,19Z)/20:3(5Z,11Z,14Z)-O(8,9)); PC(22:5(7Z,10Z,13Z,16Z,19Z)/20:3(5Z,8Z,11Z)-O(14R,15S)); PC(22:5(7Z,10Z,13Z,16Z,19Z)/20:3(5Z,8Z,14Z)-O(11S,12R)); PC(22:5(7Z,10Z,13Z,16Z,19Z)/20:3(6,8,11)-OH(5)); PC(22:5(7Z,10Z,13Z,16Z,19Z)/20:3(8Z,11Z,14Z)-2OH(5,6)); PC(22:5(7Z,10Z,13Z,16Z,19Z)/20:3(8Z,11Z,14Z)-O(5,6)); PC(22:5(7Z,10Z,13Z,16Z,19Z)/20:4(5E,8Z,12Z,14Z)-OH(11R)); PC(22:5(7Z,10Z,13Z,16Z,19Z)/20:4(5Z,7E,11Z,14Z)-OH(9)); PC(22:5(7Z,10Z,13Z,16Z,19Z)/20:4(5Z,8Z,10E,14Z)-OH(12S)); PC(22:5(7Z,10Z,13Z,16Z,19Z)/20:4(5Z,8Z,11Z,13E)+=O(15)); PC(22:5(7Z,10Z,13Z,16Z,19Z)/20:4(5Z,8Z,11Z,13E)-OH(15S)); PC(22:5(7Z,10Z,13Z,16Z,19Z)/20:4(5Z,8Z,11Z,14Z)-OH(16R)); PC(22:5(7Z,10Z,13Z,16Z,19Z)/20:4(5Z,8Z,11Z,14Z)-OH(17)); PC(22:5(7Z,10Z,13Z,16Z,19Z)/20:4(5Z,8Z,11Z,14Z)-OH(18R)); PC(22:5(7Z,10Z,13Z,16Z,19Z)/20:4(5Z,8Z,11Z,14Z)-OH(19S)); PC(22:5(7Z,10Z,13Z,16Z,19Z)/20:4(5Z,8Z,11Z,14Z)-OH(20)); PC(22:5(7Z,10Z,13Z,16Z,19Z)/20:4(6E,8Z,11Z,13E)-2OH(5S,15S)); PC(22:5(7Z,10Z,13Z,16Z,19Z)/20:4(6E,8Z,11Z,14Z)+=O(5)); PC(22:5(7Z,10Z,13Z,16Z,19Z)/20:4(6E,8Z,11Z,14Z)-OH(5S)); PC(22:5(7Z,10Z,13Z,16Z,19Z)/20:4(6Z,8E,10E,14Z)-2OH(5S,12R)); PC(22:5(7Z,10Z,13Z,16Z,19Z)/20:4(7E,9E,11Z,13E)-3OH(5S,6R,15S)); PC(22:5(7Z,10Z,13Z,16Z,19Z)/20:4(8Z,11Z,14Z,17Z)-2OH(5S,6R)); PC(22:5(7Z,10Z,13Z,16Z,19Z)/20:5(5Z,8Z,10E,14Z,17Z)-OH(12)); PC(22:5(7Z,10Z,13Z,16Z,19Z)/20:5(5Z,8Z,11Z,14Z,16E)-OH(18)); PC(22:5(7Z,10Z,13Z,16Z,19Z)/20:5(5Z,8Z,11Z,14Z,16E)-OH(18R)); PC(22:5(7Z,10Z,13Z,16Z,19Z)/20:5(6E,8Z,11Z,14Z,17Z)-OH(5)); PC(22:5(7Z,10Z,13Z,16Z,19Z)/20:5(7Z,9Z,11E,13E,17Z)-3OH(5,6,15)); PC(22:5(7Z,10Z,13Z,16Z,19Z)/22:5(4Z,7Z,10Z,13Z,19Z)-O(16,17)); PC(22:5(7Z,10Z,13Z,16Z,19Z)/22:6(4Z,7Z,10Z,12E,16Z,19Z)-OH(14)); PC(22:5(7Z,10Z,13Z,16Z,19Z)/22:6(4Z,7Z,10Z,13E,15E,19Z)-OH(17)); PC(22:5(7Z,10Z,13Z,16Z,19Z)/22:6(4Z,7Z,11E,13Z,15E,19Z)-2OH(10S,17)); PC(22:5(7Z,10Z,13Z,16Z,19Z)/22:6(4Z,8Z,10Z,13Z,16Z,19Z)-OH(7)); PC(22:5(7Z,10Z,13Z,16Z,19Z)/22:6(5Z,7Z,10Z,13Z,16Z,19Z)-OH(4)); PC(22:5(7Z,10Z,13Z,16Z,19Z)/22:6(5Z,8E,10Z,13Z,15E,19Z)-2OH(7S, 17S)); PC(22:5(7Z,10Z,13Z,16Z,19Z)/5-iso PGF2VI); PC(22:5(7Z,10Z,13Z,16Z,19Z)/6 keto-PGF1alpha); PC(22:5(7Z,10Z,13Z,16Z,19Z)/LTE4); PC(22:5(7Z,10Z,13Z,16Z,19Z)/PGD1); PC(22:5(7Z,10Z,13Z,16Z,19Z)/PGD2); PC(22:5(7Z,10Z,13Z,16Z,19Z)/PGE1); PC(22:5(7Z,10Z,13Z,16Z,19Z)/PGE2); PC(22:5(7Z,10Z,13Z,16Z,19Z)/PGF1alpha); PC(22:5(7Z,10Z,13Z,16Z,19Z)/PGF2alpha); PC(22:5(7Z,10Z,13Z,16Z,19Z)/PGJ2); PC(22:5(7Z,10Z,13Z,16Z,19Z)/TXB2); PC(22:6(4Z,7Z,10Z,12E,16Z,19Z)-OH(14)/14:0); PC(22:6(4Z,7Z,10Z,12E,16Z,19Z)-OH(14)/14:1(9Z)); PC(22:6(4Z,7Z,10Z,12E,16Z,19Z)-OH(14)/15:0); PC(22:6(4Z,7Z,10Z,12E,16Z,19Z)-OH(14)/16:0); PC(22:6(4Z,7Z,10Z,12E,16Z,19Z)-OH(14)/16:1(9Z)); PC(22:6(4Z,7Z,10Z,12E,16Z,19Z)-OH(14)/17:0); PC(22:6(4Z,7Z,10Z,12E,16Z,19Z)-OH(14)/18:0); PC(22:6(4Z,7Z,10Z,12E,16Z,19Z)-OH(14)/18:1(11Z)); PC(22:6(4Z,7Z,10Z,12E,16Z,19Z)-OH(14)/18:1(9Z)); PC(22:6(4Z,7Z,10Z,12E,16Z,19Z)-OH(14)/18:2(9Z,12Z)); PC(22:6(4Z,7Z,10Z,12E,16Z,19Z)-OH(14)/18:3(6Z,9Z,12Z)); PC(22:6(4Z,7Z,10Z,12E,16Z,19Z)-OH(14)/18:3(9Z,12Z,15Z)); PC(22:6(4Z,7Z,10Z,12E,16Z,19Z)-OH(14)/18:4(6Z,9Z,12Z,15Z)); PC(22:6(4Z,7Z,10Z,12E,16Z,19Z)-OH(14)/20:0); PC(22:6(4Z,7Z,10Z,12E,16Z,19Z)-OH(14)/20:1(11Z)); PC(22:6(4Z,7Z,10Z,12E,16Z,19Z)-OH(14)/20:2(11Z,14Z)); PC(22:6(4Z,7Z,10Z,12E,16Z,19Z)-OH(14)/20:3(5Z,8Z,11Z)); PC(22:6(4Z,7Z,10Z,12E,16Z,19Z)-OH(14)/20:3(8Z,11Z,14Z)); PC(22:6(4Z,7Z,10Z,12E,16Z,19Z)-OH(14)/20:4(5Z,8Z,11Z,14Z)); PC(22:6(4Z,7Z,10Z,12E,16Z,19Z)-OH(14)/20:4(8Z,11Z,14Z,17Z)); PC(22:6(4Z,7Z,10Z,12E,16Z,19Z)-OH(14)/20:5(5Z,8Z,11Z,14Z,17Z)); PC(22:6(4Z,7Z,10Z,12E,16Z,19Z)-OH(14)/22:0); PC(22:6(4Z,7Z,10Z,12E,16Z,19Z)-OH(14)/22:1(13Z)); PC(22:6(4Z,7Z,10Z,12E,16Z,19Z)-OH(14)/22:2(13Z,16Z)); PC(22:6(4Z,7Z,10Z,12E,16Z,19Z)-OH(14)/22:3(10Z,13Z,16Z)); PC(22:6(4Z,7Z,10Z,12E,16Z,19Z)-OH(14)/22:4(7Z,10Z,13Z,16Z)); PC(22:6(4Z,7Z,10Z,12E,16Z,19Z)-OH(14)/22:5(4Z,7Z,10Z,13Z,16Z)); PC(22:6(4Z,7Z,10Z,12E,16Z,19Z)-OH(14)/22:5(7Z,10Z,13Z,16Z,19Z)); PC(22:6(4Z,7Z,10Z,12E,16Z,19Z)-OH(14)/22:6(4Z,7Z,10Z,13Z,16Z,19Z)); PC(22:6(4Z,7Z,10Z,12E,16Z,19Z)-OH(14)/24:0); PC(22:6(4Z,7Z,10Z,12E,16Z,19Z)-OH(14)/24:1(15Z)); PC(22:6(4Z,7Z,10Z,12E,16Z,19Z)-OH(14)/2:0); PC(22:6(4Z,7Z,10Z,12E,16Z,19Z)-OH(14)/DiMe(11,3)); PC(22:6(4Z,7Z,10Z,12E,16Z,19Z)-OH(14)/DiMe(13,5)); PC(22:6(4Z,7Z,10Z,12E,16Z,19Z)-OH(14)/DiMe(9,3)); PC(22:6(4Z,7Z,10Z,12E,16Z,19Z)-OH(14)/DiMe(9,5)); PC(22:6(4Z,7Z,10Z,12E,16Z,19Z)-OH(14)/P-16:0); PC(22:6(4Z,7Z,10Z,12E,16Z,19Z)-OH(14)/P-18:0); PC(22:6(4Z,7Z,10Z,12E,16Z,19Z)-OH(14)/P-18:1(11Z)); PC(22:6(4Z,7Z,10Z,12E,16Z,19Z)-OH(14)/P-18:1(9Z)); PC(22:6(4Z,7Z,10Z,13E,15E,19Z)-OH(17)/14:0); PC(22:6(4Z,7Z,10Z,13E,15E,19Z)-OH(17)/14:1(9Z)); PC(22:6(4Z,7Z,10Z,13E,15E,19Z)-OH(17)/15:0); PC(22:6(4Z,7Z,10Z,13E,15E,19Z)-OH(17)/16:0); PC(22:6(4Z,7Z,10Z,13E,15E,19Z)-OH(17)/16:1(9Z)); PC(22:6(4Z,7Z,10Z,13E,15E,19Z)-OH(17)/17:0); PC(22:6(4Z,7Z,10Z,13E,15E,19Z)-OH(17)/18:0); PC(22:6(4Z,7Z,10Z,13E,15E,19Z)-OH(17)/18:1(11Z)); PC(22:6(4Z,7Z,10Z,13E,15E,19Z)-OH(17)/18:1(9Z)); PC(22:6(4Z,7Z,10Z,13E,15E,19Z)-OH(17)/18:2(9Z,12Z)); PC(22:6(4Z,7Z,10Z,13E,15E,19Z)-OH(17)/18:3(6Z,9Z,12Z)); PC(22:6(4Z,7Z,10Z,13E,15E,19Z)-OH(17)/18:3(9Z,12Z,15Z)); PC(22:6(4Z,7Z,10Z,13E,15E,19Z)-OH(17)/18:4(6Z,9Z,12Z,15Z)); PC(22:6(4Z,7Z,10Z,13E,15E,19Z)-OH(17)/20:0); PC(22:6(4Z,7Z,10Z,13E,15E,19Z)-OH(17)/20:1(11Z)); PC(22:6(4Z,7Z,10Z,13E,15E,19Z)-OH(17)/20:2(11Z,14Z)); PC(22:6(4Z,7Z,10Z,13E,15E,19Z)-OH(17)/20:3(5Z,8Z,11Z)); PC(22:6(4Z,7Z,10Z,13E,15E,19Z)-OH(17)/20:3(8Z,11Z,14Z)); PC(22:6(4Z,7Z,10Z,13E,15E,19Z)-OH(17)/20:4(5Z,8Z,11Z,14Z)); PC(22:6(4Z,7Z,10Z,13E,15E,19Z)-OH(17)/20:4(8Z,11Z,14Z,17Z)); PC(22:6(4Z,7Z,10Z,13E,15E,19Z)-OH(17)/20:5(5Z,8Z,11Z,14Z,17Z)); PC(22:6(4Z,7Z,10Z,13E,15E,19Z)-OH(17)/22:0); PC(22:6(4Z,7Z,10Z,13E,15E,19Z)-OH(17)/22:1(13Z)); PC(22:6(4Z,7Z,10Z,13E,15E,19Z)-OH(17)/22:2(13Z,16Z)); PC(22:6(4Z,7Z,10Z,13E,15E,19Z)-OH(17)/22:3(10Z,13Z,16Z)); PC(22:6(4Z,7Z,10Z,13E,15E,19Z)-OH(17)/22:4(7Z,10Z,13Z,16Z)); PC(22:6(4Z,7Z,10Z,13E,15E,19Z)-OH(17)/22:5(4Z,7Z,10Z,13Z,16Z)); PC(22:6(4Z,7Z,10Z,13E,15E,19Z)-OH(17)/22:5(7Z,10Z,13Z,16Z,19Z)); PC(22:6(4Z,7Z,10Z,13E,15E,19Z)-OH(17)/22:6(4Z,7Z,10Z,13Z,16Z,19Z)); PC(22:6(4Z,7Z,10Z,13E,15E,19Z)-OH(17)/24:0); PC(22:6(4Z,7Z,10Z,13E,15E,19Z)-OH(17)/24:1(15Z)); PC(22:6(4Z,7Z,10Z,13E,15E,19Z)-OH(17)/2:0); PC(22:6(4Z,7Z,10Z,13E,15E,19Z)-OH(17)/DiMe(11,3)); PC(22:6(4Z,7Z,10Z,13E,15E,19Z)-OH(17)/DiMe(11,5)); PC(22:6(4Z,7Z,10Z,13E,15E,19Z)-OH(17)/DiMe(13,5)); PC(22:6(4Z,7Z,10Z,13E,15E,19Z)-OH(17)/DiMe(9,3)); PC(22:6(4Z,7Z,10Z,13E,15E,19Z)-OH(17)/DiMe(9,5)); PC(22:6(4Z,7Z,10Z,13E,15E,19Z)-OH(17)/P-16:0); PC(22:6(4Z,7Z,10Z,13E,15E,19Z)-OH(17)/P-18:0); PC(22:6(4Z,7Z,10Z,13E,15E,19Z)-OH(17)/P-18:1(11Z)); PC(22:6(4Z,7Z,10Z,13E,15E,19Z)-OH(17)/P-18:1(9Z)); PC(22:6(4Z,7Z,10Z,13Z,16Z,19Z)/18:1(12Z)-2OH(9,10)); PC(22:6(4Z,7Z,10Z,13Z,16Z,19Z)/18:1(12Z)-O(9S,10R)); PC(22:6(4Z,7Z,10Z,13Z,16Z,19Z)/18:1(9Z)-O(12,13)); PC(22:6(4Z,7Z,10Z,13Z,16Z,19Z)/18:2(10E,12Z)+=O(9)); PC(22:6(4Z,7Z,10Z,13Z,16Z,19Z)/18:2(9Z,11E)+=O(13)); PC(22:6(4Z,7Z,10Z,13Z,16Z,19Z)/18:3(10,12,15)-OH(9)); PC(22:6(4Z,7Z,10Z,13Z,16Z,19Z)/18:3(9,11,15)-OH(13)); PC(22:6(4Z,7Z,10Z,13Z,16Z,19Z)/20:3(5Z,11Z,14Z)-O(8,9)); PC(22:6(4Z,7Z,10Z,13Z,16Z,19Z)/20:3(5Z,8Z,11Z)-O(14R,15S)); PC(22:6(4Z,7Z,10Z,13Z,16Z,19Z)/20:3(5Z,8Z,14Z)-O(11S,12R)); PC(22:6(4Z,7Z,10Z,13Z,16Z,19Z)/20:3(6,8,11)-OH(5)); PC(22:6(4Z,7Z,10Z,13Z,16Z,19Z)/20:3(8Z,11Z,14Z)-2OH(5,6)); PC(22:6(4Z,7Z,10Z,13Z,16Z,19Z)/20:3(8Z,11Z,14Z)-O(5,6)); PC(22:6(4Z,7Z,10Z,13Z,16Z,19Z)/20:4(5E,8Z,12Z,14Z)-OH(11R)); PC(22:6(4Z,7Z,10Z,13Z,16Z,19Z)/20:4(5Z,7E,11Z,14Z)-OH(9)); PC(22:6(4Z,7Z,10Z,13Z,16Z,19Z)/20:4(5Z,8Z,10E,14Z)-OH(12S)); PC(22:6(4Z,7Z,10Z,13Z,16Z,19Z)/20:4(5Z,8Z,11Z,13E)+=O(15)); PC(22:6(4Z,7Z,10Z,13Z,16Z,19Z)/20:4(5Z,8Z,11Z,13E)-OH(15S)); PC(22:6(4Z,7Z,10Z,13Z,16Z,19Z)/20:4(5Z,8Z,11Z,14Z)-OH(16R)); PC(22:6(4Z,7Z,10Z,13Z,16Z,19Z)/20:4(5Z,8Z,11Z,14Z)-OH(17)); PC(22:6(4Z,7Z,10Z,13Z,16Z,19Z)/20:4(5Z,8Z,11Z,14Z)-OH(18R)); PC(22:6(4Z,7Z,10Z,13Z,16Z,19Z)/20:4(5Z,8Z,11Z,14Z)-OH(19S)); PC(22:6(4Z,7Z,10Z,13Z,16Z,19Z)/20:4(5Z,8Z,11Z,14Z)-OH(20)); PC(22:6(4Z,7Z,10Z,13Z,16Z,19Z)/20:4(6E,8Z,11Z,13E)-2OH(5S,15S)); PC(22:6(4Z,7Z,10Z,13Z,16Z,19Z)/20:4(6E,8Z,11Z,14Z)+=O(5)); PC(22:6(4Z,7Z,10Z,13Z,16Z,19Z)/20:4(6E,8Z,11Z,14Z)-OH(5S)); PC(22:6(4Z,7Z,10Z,13Z,16Z,19Z)/20:4(6Z,8E,10E,14Z)-2OH(5S,12R)); PC(22:6(4Z,7Z,10Z,13Z,16Z,19Z)/20:4(7E,9E,11Z,13E)-3OH(5S,6R,15S)); PC(22:6(4Z,7Z,10Z,13Z,16Z,19Z)/20:4(8Z,11Z,14Z,17Z)-2OH(5S,6R)); PC(22:6(4Z,7Z,10Z,13Z,16Z,19Z)/20:5(5Z,8Z,10E,14Z,17Z)-OH(12)); PC(22:6(4Z,7Z,10Z,13Z,16Z,19Z)/20:5(5Z,8Z,11Z,14Z,16E)-OH(18)); PC(22:6(4Z,7Z,10Z,13Z,16Z,19Z)/20:5(5Z,8Z,11Z,14Z,16E)-OH(18R)); PC(22:6(4Z,7Z,10Z,13Z,16Z,19Z)/20:5(6E,8Z,11Z,14Z,17Z)-OH(5)); PC(22:6(4Z,7Z,10Z,13Z,16Z,19Z)/20:5(7Z,9Z,11E,13E,17Z)-3OH(5,6,15)); PC(22:6(4Z,7Z,10Z,13Z,16Z,19Z)/22:5(4Z,7Z,10Z,13Z,19Z)-O(16,17)); PC(22:6(4Z,7Z,10Z,13Z,16Z,19Z)/22:6(4Z,7Z,10Z,12E,16Z,19Z)-OH(14)); PC(22:6(4Z,7Z,10Z,13Z,16Z,19Z)/22:6(4Z,7Z,10Z,13E,15E,19Z)-OH(17)); PC(22:6(4Z,7Z,10Z,13Z,16Z,19Z)/22:6(4Z,7Z,11E,13Z,15E,19Z)-2OH(10S,17)); PC(22:6(4Z,7Z,10Z,13Z,16Z,19Z)/22:6(4Z,8Z,10Z,13Z,16Z,19Z)-OH(7)); PC(22:6(4Z,7Z,10Z,13Z,16Z,19Z)/22:6(5Z,7Z,10Z,13Z,16Z,19Z)-OH(4)); PC(22:6(4Z,7Z,10Z,13Z,16Z,19Z)/22:6(5Z,8E,10Z,13Z,15E,19Z)-2OH(7S, 17S)); PC(22:6(4Z,7Z,10Z,13Z,16Z,19Z)/5-iso PGF2VI); PC(22:6(4Z,7Z,10Z,13Z,16Z,19Z)/6 keto-PGF1alpha); PC(22:6(4Z,7Z,10Z,13Z,16Z,19Z)/LTE4); PC(22:6(4Z,7Z,10Z,13Z,16Z,19Z)/PGD1); PC(22:6(4Z,7Z,10Z,13Z,16Z,19Z)/PGD2); PC(22:6(4Z,7Z,10Z,13Z,16Z,19Z)/PGE1); PC(22:6(4Z,7Z,10Z,13Z,16Z,19Z)/PGE2); PC(22:6(4Z,7Z,10Z,13Z,16Z,19Z)/PGF1alpha); PC(22:6(4Z,7Z,10Z,13Z,16Z,19Z)/PGF2alpha); PC(22:6(4Z,7Z,10Z,13Z,16Z,19Z)/PGJ2); PC(22:6(4Z,7Z,10Z,13Z,16Z,19Z)/TXB2); PC(22:6(4Z,7Z,11E,13Z,15E,19Z)-2OH(10S,17)/14:0); PC(22:6(4Z,7Z,11E,13Z,15E,19Z)-2OH(10S,17)/14:1(9Z)); PC(22:6(4Z,7Z,11E,13Z,15E,19Z)-2OH(10S,17)/15:0); PC(22:6(4Z,7Z,11E,13Z,15E,19Z)-2OH(10S,17)/16:0); PC(22:6(4Z,7Z,11E,13Z,15E,19Z)-2OH(10S,17)/16:1(9Z)); PC(22:6(4Z,7Z,11E,13Z,15E,19Z)-2OH(10S,17)/17:0); PC(22:6(4Z,7Z,11E,13Z,15E,19Z)-2OH(10S,17)/18:0); PC(22:6(4Z,7Z,11E,13Z,15E,19Z)-2OH(10S,17)/18:1(11Z)); PC(22:6(4Z,7Z,11E,13Z,15E,19Z)-2OH(10S,17)/18:1(9Z)); PC(22:6(4Z,7Z,11E,13Z,15E,19Z)-2OH(10S,17)/18:2(9Z,12Z)); PC(22:6(4Z,7Z,11E,13Z,15E,19Z)-2OH(10S,17)/18:3(6Z,9Z,12Z)); PC(22:6(4Z,7Z,11E,13Z,15E,19Z)-2OH(10S,17)/18:3(9Z,12Z,15Z)); PC(22:6(4Z,7Z,11E,13Z,15E,19Z)-2OH(10S,17)/18:4(6Z,9Z,12Z,15Z)); PC(22:6(4Z,7Z,11E,13Z,15E,19Z)-2OH(10S,17)/20:0); PC(22:6(4Z,7Z,11E,13Z,15E,19Z)-2OH(10S,17)/20:1(11Z)); PC(22:6(4Z,7Z,11E,13Z,15E,19Z)-2OH(10S,17)/20:2(11Z,14Z)); PC(22:6(4Z,7Z,11E,13Z,15E,19Z)-2OH(10S,17)/20:3(5Z,8Z,11Z)); PC(22:6(4Z,7Z,11E,13Z,15E,19Z)-2OH(10S,17)/20:3(8Z,11Z,14Z)); PC(22:6(4Z,7Z,11E,13Z,15E,19Z)-2OH(10S,17)/20:4(5Z,8Z,11Z,14Z)); PC(22:6(4Z,7Z,11E,13Z,15E,19Z)-2OH(10S,17)/20:4(8Z,11Z,14Z,17Z)); PC(22:6(4Z,7Z,11E,13Z,15E,19Z)-2OH(10S,17)/20:5(5Z,8Z,11Z,14Z,17Z)); PC(22:6(4Z,7Z,11E,13Z,15E,19Z)-2OH(10S,17)/22:0); PC(22:6(4Z,7Z,11E,13Z,15E,19Z)-2OH(10S,17)/22:1(13Z)); PC(22:6(4Z,7Z,11E,13Z,15E,19Z)-2OH(10S,17)/22:2(13Z,16Z)); PC(22:6(4Z,7Z,11E,13Z,15E,19Z)-2OH(10S,17)/22:3(10Z,13Z,16Z)); PC(22:6(4Z,7Z,11E,13Z,15E,19Z)-2OH(10S,17)/22:4(7Z,10Z,13Z,16Z)); PC(22:6(4Z,7Z,11E,13Z,15E,19Z)-2OH(10S,17)/22:5(4Z,7Z,10Z,13Z,16Z)); PC(22:6(4Z,7Z,11E,13Z,15E,19Z)-2OH(10S,17)/22:5(7Z,10Z,13Z,16Z,19Z)); PC(22:6(4Z,7Z,11E,13Z,15E,19Z)-2OH(10S,17)/22:6(4Z,7Z,10Z,13Z,16Z,19Z)); PC(22:6(4Z,7Z,11E,13Z,15E,19Z)-2OH(10S,17)/24:0); PC(22:6(4Z,7Z,11E,13Z,15E,19Z)-2OH(10S,17)/24:1(15Z)); PC(22:6(4Z,7Z,11E,13Z,15E,19Z)-2OH(10S,17)/2:0); PC(22:6(4Z,7Z,11E,13Z,15E,19Z)-2OH(10S,17)/DiMe(11,3)); PC(22:6(4Z,7Z,11E,13Z,15E,19Z)-2OH(10S,17)/DiMe(11,5)); PC(22:6(4Z,7Z,11E,13Z,15E,19Z)-2OH(10S,17)/DiMe(13,5)); PC(22:6(4Z,7Z,11E,13Z,15E,19Z)-2OH(10S,17)/DiMe(9,3)); PC(22:6(4Z,7Z,11E,13Z,15E,19Z)-2OH(10S,17)/DiMe(9,5)); PC(22:6(4Z,7Z,11E,13Z,15E,19Z)-2OH(10S,17)/P-16:0); PC(22:6(4Z,7Z,11E,13Z,15E,19Z)-2OH(10S,17)/P-18:0); PC(22:6(4Z,7Z,11E,13Z,15E,19Z)-2OH(10S,17)/P-18:1(11Z)); PC(22:6(4Z,7Z,11E,13Z,15E,19Z)-2OH(10S,17)/P-18:1(9Z)); PC(22:6(4Z,8Z,10Z,13Z,16Z,19Z)-OH(7)/14:0); PC(22:6(4Z,8Z,10Z,13Z,16Z,19Z)-OH(7)/14:1(9Z)); PC(22:6(4Z,8Z,10Z,13Z,16Z,19Z)-OH(7)/15:0); PC(22:6(4Z,8Z,10Z,13Z,16Z,19Z)-OH(7)/16:0); PC(22:6(4Z,8Z,10Z,13Z,16Z,19Z)-OH(7)/16:1(9Z)); PC(22:6(4Z,8Z,10Z,13Z,16Z,19Z)-OH(7)/17:0); PC(22:6(4Z,8Z,10Z,13Z,16Z,19Z)-OH(7)/18:0); PC(22:6(4Z,8Z,10Z,13Z,16Z,19Z)-OH(7)/18:1(11Z)); PC(22:6(4Z,8Z,10Z,13Z,16Z,19Z)-OH(7)/18:1(9Z)); PC(22:6(4Z,8Z,10Z,13Z,16Z,19Z)-OH(7)/18:2(9Z,12Z)); PC(22:6(4Z,8Z,10Z,13Z,16Z,19Z)-OH(7)/18:3(6Z,9Z,12Z)); PC(22:6(4Z,8Z,10Z,13Z,16Z,19Z)-OH(7)/18:3(9Z,12Z,15Z)); PC(22:6(4Z,8Z,10Z,13Z,16Z,19Z)-OH(7)/18:4(6Z,9Z,12Z,15Z)); PC(22:6(4Z,8Z,10Z,13Z,16Z,19Z)-OH(7)/20:0); PC(22:6(4Z,8Z,10Z,13Z,16Z,19Z)-OH(7)/20:1(11Z)); PC(22:6(4Z,8Z,10Z,13Z,16Z,19Z)-OH(7)/20:2(11Z,14Z)); PC(22:6(4Z,8Z,10Z,13Z,16Z,19Z)-OH(7)/20:3(5Z,8Z,11Z)); PC(22:6(4Z,8Z,10Z,13Z,16Z,19Z)-OH(7)/20:3(8Z,11Z,14Z)); PC(22:6(4Z,8Z,10Z,13Z,16Z,19Z)-OH(7)/20:4(5Z,8Z,11Z,14Z)); PC(22:6(4Z,8Z,10Z,13Z,16Z,19Z)-OH(7)/20:4(8Z,11Z,14Z,17Z)); PC(22:6(4Z,8Z,10Z,13Z,16Z,19Z)-OH(7)/20:5(5Z,8Z,11Z,14Z,17Z)); PC(22:6(4Z,8Z,10Z,13Z,16Z,19Z)-OH(7)/22:0); PC(22:6(4Z,8Z,10Z,13Z,16Z,19Z)-OH(7)/22:1(13Z)); PC(22:6(4Z,8Z,10Z,13Z,16Z,19Z)-OH(7)/22:2(13Z,16Z)); PC(22:6(4Z,8Z,10Z,13Z,16Z,19Z)-OH(7)/22:3(10Z,13Z,16Z)); PC(22:6(4Z,8Z,10Z,13Z,16Z,19Z)-OH(7)/22:4(7Z,10Z,13Z,16Z)); PC(22:6(4Z,8Z,10Z,13Z,16Z,19Z)-OH(7)/22:5(4Z,7Z,10Z,13Z,16Z)); PC(22:6(4Z,8Z,10Z,13Z,16Z,19Z)-OH(7)/22:5(7Z,10Z,13Z,16Z,19Z)); PC(22:6(4Z,8Z,10Z,13Z,16Z,19Z)-OH(7)/22:6(4Z,7Z,10Z,13Z,16Z,19Z)); PC(22:6(4Z,8Z,10Z,13Z,16Z,19Z)-OH(7)/24:0); PC(22:6(4Z,8Z,10Z,13Z,16Z,19Z)-OH(7)/24:1(15Z)); PC(22:6(4Z,8Z,10Z,13Z,16Z,19Z)-OH(7)/2:0); PC(22:6(4Z,8Z,10Z,13Z,16Z,19Z)-OH(7)/DiMe(11,3)); PC(22:6(4Z,8Z,10Z,13Z,16Z,19Z)-OH(7)/DiMe(11,5)); PC(22:6(4Z,8Z,10Z,13Z,16Z,19Z)-OH(7)/DiMe(13,5)); PC(22:6(4Z,8Z,10Z,13Z,16Z,19Z)-OH(7)/DiMe(9,3)); PC(22:6(4Z,8Z,10Z,13Z,16Z,19Z)-OH(7)/DiMe(9,5)); PC(22:6(4Z,8Z,10Z,13Z,16Z,19Z)-OH(7)/P-16:0); PC(22:6(4Z,8Z,10Z,13Z,16Z,19Z)-OH(7)/P-18:0); PC(22:6(4Z,8Z,10Z,13Z,16Z,19Z)-OH(7)/P-18:1(11Z)); PC(22:6(4Z,8Z,10Z,13Z,16Z,19Z)-OH(7)/P-18:1(9Z)); PC(22:6(5Z,7Z,10Z,13Z,16Z,19Z)-OH(4)/14:0); PC(22:6(5Z,7Z,10Z,13Z,16Z,19Z)-OH(4)/14:1(9Z)); PC(22:6(5Z,7Z,10Z,13Z,16Z,19Z)-OH(4)/15:0); PC(22:6(5Z,7Z,10Z,13Z,16Z,19Z)-OH(4)/16:0); PC(22:6(5Z,7Z,10Z,13Z,16Z,19Z)-OH(4)/16:1(9Z)); PC(22:6(5Z,7Z,10Z,13Z,16Z,19Z)-OH(4)/17:0); PC(22:6(5Z,7Z,10Z,13Z,16Z,19Z)-OH(4)/18:0); PC(22:6(5Z,7Z,10Z,13Z,16Z,19Z)-OH(4)/18:1(11Z)); PC(22:6(5Z,7Z,10Z,13Z,16Z,19Z)-OH(4)/18:1(9Z)); PC(22:6(5Z,7Z,10Z,13Z,16Z,19Z)-OH(4)/18:2(9Z,12Z)); PC(22:6(5Z,7Z,10Z,13Z,16Z,19Z)-OH(4)/18:3(6Z,9Z,12Z)); PC(22:6(5Z,7Z,10Z,13Z,16Z,19Z)-OH(4)/18:3(9Z,12Z,15Z)); PC(22:6(5Z,7Z,10Z,13Z,16Z,19Z)-OH(4)/18:4(6Z,9Z,12Z,15Z)); PC(22:6(5Z,7Z,10Z,13Z,16Z,19Z)-OH(4)/20:0); PC(22:6(5Z,7Z,10Z,13Z,16Z,19Z)-OH(4)/20:1(11Z)); PC(22:6(5Z,7Z,10Z,13Z,16Z,19Z)-OH(4)/20:2(11Z,14Z)); PC(22:6(5Z,7Z,10Z,13Z,16Z,19Z)-OH(4)/20:3(5Z,8Z,11Z)); PC(22:6(5Z,7Z,10Z,13Z,16Z,19Z)-OH(4)/20:3(8Z,11Z,14Z)); PC(22:6(5Z,7Z,10Z,13Z,16Z,19Z)-OH(4)/20:4(5Z,8Z,11Z,14Z)); PC(22:6(5Z,7Z,10Z,13Z,16Z,19Z)-OH(4)/20:4(8Z,11Z,14Z,17Z)); PC(22:6(5Z,7Z,10Z,13Z,16Z,19Z)-OH(4)/20:5(5Z,8Z,11Z,14Z,17Z)); PC(22:6(5Z,7Z,10Z,13Z,16Z,19Z)-OH(4)/22:0); PC(22:6(5Z,7Z,10Z,13Z,16Z,19Z)-OH(4)/22:1(13Z)); PC(22:6(5Z,7Z,10Z,13Z,16Z,19Z)-OH(4)/22:2(13Z,16Z)); PC(22:6(5Z,7Z,10Z,13Z,16Z,19Z)-OH(4)/22:3(10Z,13Z,16Z)); PC(22:6(5Z,7Z,10Z,13Z,16Z,19Z)-OH(4)/22:4(7Z,10Z,13Z,16Z)); PC(22:6(5Z,7Z,10Z,13Z,16Z,19Z)-OH(4)/22:5(4Z,7Z,10Z,13Z,16Z)); PC(22:6(5Z,7Z,10Z,13Z,16Z,19Z)-OH(4)/22:5(7Z,10Z,13Z,16Z,19Z)); PC(22:6(5Z,7Z,10Z,13Z,16Z,19Z)-OH(4)/22:6(4Z,7Z,10Z,13Z,16Z,19Z)); PC(22:6(5Z,7Z,10Z,13Z,16Z,19Z)-OH(4)/24:0); PC(22:6(5Z,7Z,10Z,13Z,16Z,19Z)-OH(4)/24:1(15Z)); PC(22:6(5Z,7Z,10Z,13Z,16Z,19Z)-OH(4)/2:0); PC(22:6(5Z,7Z,10Z,13Z,16Z,19Z)-OH(4)/DiMe(11,3)); PC(22:6(5Z,7Z,10Z,13Z,16Z,19Z)-OH(4)/DiMe(11,5)); PC(22:6(5Z,7Z,10Z,13Z,16Z,19Z)-OH(4)/DiMe(13,5)); PC(22:6(5Z,7Z,10Z,13Z,16Z,19Z)-OH(4)/DiMe(9,3)); PC(22:6(5Z,7Z,10Z,13Z,16Z,19Z)-OH(4)/DiMe(9,5)); PC(22:6(5Z,7Z,10Z,13Z,16Z,19Z)-OH(4)/P-16:0); PC(22:6(5Z,7Z,10Z,13Z,16Z,19Z)-OH(4)/P-18:0); PC(22:6(5Z,7Z,10Z,13Z,16Z,19Z)-OH(4)/P-18:1(11Z)); PC(22:6(5Z,7Z,10Z,13Z,16Z,19Z)-OH(4)/P-18:1(9Z)); PC(22:6(5Z,8E,10Z,13Z,15E,19Z)-2OH(7S, 17S)/14:0); PC(22:6(5Z,8E,10Z,13Z,15E,19Z)-2OH(7S, 17S)/14:1(9Z)); PC(22:6(5Z,8E,10Z,13Z,15E,19Z)-2OH(7S, 17S)/15:0); PC(22:6(5Z,8E,10Z,13Z,15E,19Z)-2OH(7S, 17S)/16:0); PC(22:6(5Z,8E,10Z,13Z,15E,19Z)-2OH(7S, 17S)/16:1(9Z)); PC(22:6(5Z,8E,10Z,13Z,15E,19Z)-2OH(7S, 17S)/17:0); PC(22:6(5Z,8E,10Z,13Z,15E,19Z)-2OH(7S, 17S)/18:0); PC(22:6(5Z,8E,10Z,13Z,15E,19Z)-2OH(7S, 17S)/18:1(11Z)); PC(22:6(5Z,8E,10Z,13Z,15E,19Z)-2OH(7S, 17S)/18:1(9Z)); PC(22:6(5Z,8E,10Z,13Z,15E,19Z)-2OH(7S, 17S)/18:2(9Z,12Z)); PC(22:6(5Z,8E,10Z,13Z,15E,19Z)-2OH(7S, 17S)/18:3(6Z,9Z,12Z)); PC(22:6(5Z,8E,10Z,13Z,15E,19Z)-2OH(7S, 17S)/18:3(9Z,12Z,15Z)); PC(22:6(5Z,8E,10Z,13Z,15E,19Z)-2OH(7S, 17S)/18:4(6Z,9Z,12Z,15Z)); PC(22:6(5Z,8E,10Z,13Z,15E,19Z)-2OH(7S, 17S)/20:0); PC(22:6(5Z,8E,10Z,13Z,15E,19Z)-2OH(7S, 17S)/20:1(11Z)); PC(22:6(5Z,8E,10Z,13Z,15E,19Z)-2OH(7S, 17S)/20:2(11Z,14Z)); PC(22:6(5Z,8E,10Z,13Z,15E,19Z)-2OH(7S, 17S)/20:3(5Z,8Z,11Z)); PC(22:6(5Z,8E,10Z,13Z,15E,19Z)-2OH(7S, 17S)/20:3(8Z,11Z,14Z)); PC(22:6(5Z,8E,10Z,13Z,15E,19Z)-2OH(7S, 17S)/20:4(5Z,8Z,11Z,14Z)); PC(22:6(5Z,8E,10Z,13Z,15E,19Z)-2OH(7S, 17S)/20:4(8Z,11Z,14Z,17Z)); PC(22:6(5Z,8E,10Z,13Z,15E,19Z)-2OH(7S, 17S)/20:5(5Z,8Z,11Z,14Z,17Z)); PC(22:6(5Z,8E,10Z,13Z,15E,19Z)-2OH(7S, 17S)/22:0); PC(22:6(5Z,8E,10Z,13Z,15E,19Z)-2OH(7S, 17S)/22:1(13Z)); PC(22:6(5Z,8E,10Z,13Z,15E,19Z)-2OH(7S, 17S)/22:2(13Z,16Z)); PC(22:6(5Z,8E,10Z,13Z,15E,19Z)-2OH(7S, 17S)/22:3(10Z,13Z,16Z)); PC(22:6(5Z,8E,10Z,13Z,15E,19Z)-2OH(7S, 17S)/22:4(7Z,10Z,13Z,16Z)); PC(22:6(5Z,8E,10Z,13Z,15E,19Z)-2OH(7S, 17S)/22:5(4Z,7Z,10Z,13Z,16Z)); PC(22:6(5Z,8E,10Z,13Z,15E,19Z)-2OH(7S, 17S)/22:5(7Z,10Z,13Z,16Z,19Z)); PC(22:6(5Z,8E,10Z,13Z,15E,19Z)-2OH(7S, 17S)/22:6(4Z,7Z,10Z,13Z,16Z,19Z)); PC(22:6(5Z,8E,10Z,13Z,15E,19Z)-2OH(7S, 17S)/24:0); PC(22:6(5Z,8E,10Z,13Z,15E,19Z)-2OH(7S, 17S)/24:1(15Z)); PC(22:6(5Z,8E,10Z,13Z,15E,19Z)-2OH(7S, 17S)/2:0); PC(22:6(5Z,8E,10Z,13Z,15E,19Z)-2OH(7S, 17S)/DiMe(11,3)); PC(22:6(5Z,8E,10Z,13Z,15E,19Z)-2OH(7S, 17S)/DiMe(11,5)); PC(22:6(5Z,8E,10Z,13Z,15E,19Z)-2OH(7S, 17S)/DiMe(13,5)); PC(22:6(5Z,8E,10Z,13Z,15E,19Z)-2OH(7S, 17S)/DiMe(9,3)); PC(22:6(5Z,8E,10Z,13Z,15E,19Z)-2OH(7S, 17S)/DiMe(9,5)); PC(22:6(5Z,8E,10Z,13Z,15E,19Z)-2OH(7S, 17S)/P-16:0); PC(22:6(5Z,8E,10Z,13Z,15E,19Z)-2OH(7S, 17S)/P-18:0); PC(22:6(5Z,8E,10Z,13Z,15E,19Z)-2OH(7S, 17S)/P-18:1(11Z)); PC(22:6(5Z,8E,10Z,13Z,15E,19Z)-2OH(7S, 17S)/P-18:1(9Z)); PC(24:0/18:1(12Z)-2OH(9,10))